Pathway: Carbon fixation in photosynthetic organisms - Candidatus Kinetoplastidibacterium blastocrithidiae TCC012E
KEGG pathway kbt00710
Organism: Candidatus Kinetoplastidibacterium blastocrithidiae TCC012E (Prokaryotes > Bacteria > Betaproteobacteria > Kinetoplastidibacterium)
Projected from a reference pathway through KEGG orthologs, so not all of it need apply to this organism.
Class: Metabolism > Energy metabolism

Reductive pentose phosphate cycle (Calvin cycle) (module M00165, partly present)
1. CO2 + D-Ribulose 1,5-bisphosphate => 3-Phospho-D-glycerate. Reaction R00024. No gene is listed for this step.
2. 3-Phospho-D-glycerate => 3-Phospho-D-glyceroyl phosphate. ATP + 3-Phospho-D-glycerate <=> ADP + 3-Phospho-D-glyceroyl phosphate (R01512, EC 2.7.2.3). Catalysed by phosphoglycerate kinase: BCUE_0352.
3. 3-Phospho-D-glyceroyl phosphate => D-Glyceraldehyde 3-phosphate. D-Glyceraldehyde 3-phosphate + Orthophosphate + NAD+ <=> 3-Phospho-D-glyceroyl phosphate + NADH + H+ (R01061, EC 1.2.1.12). Catalysed by glyceraldehyde 3-phosphate dehydrogenase (phosphorylating): BCUE_0351.
4. D-Glyceraldehyde 3-phosphate <=> Glycerone phosphate (R01015, EC 5.3.1.1). Catalysed by triosephosphate isomerase (TIM): BCUE_0783.
5. D-Glyceraldehyde 3-phosphate + Glycerone phosphate => D-Fructose 1,6-bisphosphate. D-Fructose 1,6-bisphosphate <=> Glycerone phosphate + D-Glyceraldehyde 3-phosphate (R01068, EC 4.1.2.13). Catalysed by fructose-bisphosphate aldolase, class II: BCUE_0355.
6. D-Fructose 1,6-bisphosphate => D-Fructose 6-phosphate. D-Fructose 1,6-bisphosphate + H2O <=> D-Fructose 6-phosphate + Orthophosphate (R00762, EC 3.1.3.11). Catalysed by fructose-1,6-bisphosphatase I: BCUE_0614.
7. D-Fructose 6-phosphate + D-Glyceraldehyde 3-phosphate <=> D-Erythrose 4-phosphate + D-Xylulose 5-phosphate (R01067, EC 2.2.1.1). Catalysed by transketolase: BCUE_0350.
8. D-Erythrose 4-phosphate + Glycerone phosphate => Sedoheptulose 1,7-bisphosphate. Sedoheptulose 1,7-bisphosphate <=> Glycerone phosphate + D-Erythrose 4-phosphate (R01829, EC 4.1.2.13). Catalysed by fructose-bisphosphate aldolase, class II: BCUE_0355.
9. From the product of step 7: D-Erythrose 4-phosphate + D-Fructose 6-phosphate => Sedoheptulose 7-phosphate + D-Glyceraldehyde 3-phosphate. Sedoheptulose 7-phosphate + D-Glyceraldehyde 3-phosphate <=> D-Erythrose 4-phosphate + D-Fructose 6-phosphate (R08575, EC 2.2.1.2). Catalysed by transaldolase: BCUE_0367.
10. From the product of step 8: Sedoheptulose 1,7-bisphosphate => Sedoheptulose 7-phosphate. Reaction R01845. No gene is listed for this step.
11. Sedoheptulose 7-phosphate + D-Glyceraldehyde 3-phosphate <=> D-Ribose 5-phosphate + D-Xylulose 5-phosphate (R01641, EC 2.2.1.1). Catalysed by transketolase: BCUE_0350.
12. D-Ribose 5-phosphate <=> D-Ribulose 5-phosphate (R01056, EC 5.3.1.6). Catalysed by ribose 5-phosphate isomerase A: BCUE_0424.
13. From the product of step 11: D-Xylulose 5-phosphate => D-Ribulose 5-phosphate. D-Ribulose 5-phosphate <=> D-Xylulose 5-phosphate (R01529, EC 5.1.3.1). Catalysed by ribulose-phosphate 3-epimerase: BCUE_0255.
14. D-Ribulose 5-phosphate => D-Ribulose 1,5-bisphosphate. Reaction R01523. No gene is listed for this step.

C4-dicarboxylic acid cycle, NADP - malic enzyme type (module M00172, partly present)
1. Phosphoenolpyruvate => Oxaloacetate. Orthophosphate + Oxaloacetate <=> H2O + Phosphoenolpyruvate + CO2 (R00345, EC 4.1.1.31). Catalysed by phosphoenolpyruvate carboxylase: BCUE_0296.
2. Oxaloacetate => (S)-Malate. Reaction R00343. No gene is listed for this step.
3. (S)-Malate <=> Pyruvate + CO2. (S)-Malate + NADP+ <=> Pyruvate + CO2 + NADPH + H+ (R00216, EC 1.1.1.40). Catalysed by malate dehydrogenase (oxaloacetate-decarboxylating)(NADP+): BCUE_0703.
4. Pyruvate => Phosphoenolpyruvate. Reaction R00206. No gene is listed for this step.
